Result_Arabidopsis_CoreModel (ankueken/SCC): transport
Organism: Arabidopsis thaliana
192 reactions.

reaction | equation | compartment | EC | gene rule | PMID
Tr_NO2: NO2 transporter | Nitrite [cytosol] => Nitrite [chloroplast] | several | - | unknown gene | -
Tr_NTT: Nucleotide transporter | Adenosine diphosphate [chloroplast] + Orthophosphate [chloroplast] + Adenosine triphosphate [cytosol] => Adenosine triphosphate [chloroplast] + Adenosine diphosphate [cytosol] + Orthophosphate [cytosol] | several | - | unknown gene | -
Tr_AAC: ADP/ATP carrier | Adenosine diphosphate [cytosol] + Orthophosphate [cytosol] + Adenosine triphosphate [mitochondrion] => Adenosine triphosphate [cytosol] + Adenosine diphosphate [mitochondrion] + Orthophosphate [mitochondrion] | several | - | unknown gene | -
Tr_BT12: Brittle1 protein transporter | Adenosine diphosphate [chloroplast] => Adenosine diphosphate [cytosol] | several | - | unknown gene | -
Tr_BT13: Brittle1 protein transporter | Adenosine triphosphate [chloroplast] => Adenosine triphosphate [cytosol] | several | - | unknown gene | -
Tr_NDT2: NAD transporter | Adenosine diphosphate [chloroplast] + Nicotinamide adenine dinucleotide [cytosol] => Adenosine diphosphate [cytosol] + Nicotinamide adenine dinucleotide [chloroplast] | several | - | unknown gene | -
Tr_NDT2_rev: NAD transporter | Adenosine diphosphate [cytosol] + Nicotinamide adenine dinucleotide [chloroplast] => Adenosine diphosphate [chloroplast] + Nicotinamide adenine dinucleotide [cytosol] | several | - | unknown gene | -
Tr_PPT: PEP/Pi translocator | Orthophosphate [chloroplast] + Phosphoenolpyruvate [cytosol] => Orthophosphate [cytosol] + Phosphoenolpyruvate [chloroplast] | several | - | unknown gene | -
Tr_GCA1: GCA/GCEA shuffle | Glycolate [chloroplast] => Glycolate [cytosol] | several | - | unknown gene | -
Tr_GCA2: GCA diffusion | Glycolate [cytosol] => Glycolate [compartment p] | several | - | unknown gene | -
Tr_GCA2_rev: GCA diffusion | Glycolate [compartment p] => Glycolate [cytosol] | several | - | unknown gene | -
Tr_GPT1: G6P exporter | Orthophosphate [chloroplast] + Glucose 6-phosphate [cytosol] => Glucose 6-phosphate [chloroplast] + Orthophosphate [cytosol] | several | - | unknown gene | -
Tr_pGlc: Glc transporter | Glucose [chloroplast] => Glucose [cytosol] | several | - | unknown gene | -
Tr_Mex1: Mas exporter | Maltose [chloroplast] => Maltose [cytosol] | several | - | unknown gene | -
Tr_PLT5: Polyol transporter 5 | Ribose [cytosol] => Ribose [chloroplast] | several | - | unknown gene | -
Tr_P5C1: P5C exporter | 1-Pyrroline-5-carboxylate [chloroplast] => 1-Pyrroline-5-carboxylate [cytosol] | several | - | unknown gene | -
Tr_P5C2: P5C exporter | 1-Pyrroline-5-carboxylate [mitochondrion] => 1-Pyrroline-5-carboxylate [cytosol] | several | - | unknown gene | -
Tr_Fum: Fum exporter | Fumarate [chloroplast] => Fumarate [cytosol] | several | - | unknown gene | -
Tr_HCys: H-Cys exporter | Homocysteine [chloroplast] => Homocysteine [cytosol] | several | - | unknown gene | -
Tr_ORO: ORO exporter | Orotate [mitochondrion] => Orotate [cytosol] | several | - | unknown gene | -
Tr_DHO1: DHO shuffle | Dihydroorotate [chloroplast] => Dihydroorotate [cytosol] | several | - | unknown gene | -
Tr_DHO2: DHO shuffle | Dihydroorotate [cytosol] => Dihydroorotate [mitochondrion] | several | - | unknown gene | -
Tr_NH41: NH4 diffusion | Ammonia [cytosol] => Ammonia [chloroplast] | several | - | unknown gene | -
Tr_NH41_rev: NH4 diffusion | Ammonia [chloroplast] => Ammonia [cytosol] | several | - | unknown gene | -
Tr_NH42: NH4 diffusion | Ammonia [cytosol] => Ammonia [mitochondrion] | several | - | unknown gene | -
Tr_NH42_rev: NH4 diffusion | Ammonia [mitochondrion] => Ammonia [cytosol] | several | - | unknown gene | -
Tr_Ala2: Ala exporter | Alanine [chloroplast] => Alanine [cytosol] | several | - | unknown gene | -
Tr_BAT11: B0,+-type amino acid transporter 1 | Alanine [cytosol] => Alanine [mitochondrion] | several | - | unknown gene | -
Tr_BAT11_rev: B0,+-type amino acid transporter 1 | Alanine [mitochondrion] => Alanine [cytosol] | several | - | unknown gene | -
Tr_Ala1: Ala diffusion | Alanine [cytosol] => Alanine [compartment p] | several | - | unknown gene | -
Tr_Ala1_rev: Ala diffusion | Alanine [compartment p] => Alanine [cytosol] | several | - | unknown gene | -
Tr_Arg2: Arg exporter | Arginine [chloroplast] => Arginine [cytosol] | several | - | unknown gene | -
Tr_BAT12: B0,+-type amino acid transporter 1 | Arginine [cytosol] => Arginine [mitochondrion] | several | - | unknown gene | -
Tr_BAT12_rev: B0,+-type amino acid transporter 1 | Arginine [mitochondrion] => Arginine [cytosol] | several | - | unknown gene | -
Tr_BAC1: Basic amino acid carriers | Arginine [cytosol] + Histidine [mitochondrion] => Arginine [mitochondrion] + Histidine [cytosol] | several | - | unknown gene | -
Tr_His1: His diffusion | Histidine [cytosol] => Histidine [compartment p] | several | - | unknown gene | -
Tr_His1_rev: His diffusion | Histidine [compartment p] => Histidine [cytosol] | several | - | unknown gene | -
Tr_His3: His importer | Histidine [cytosol] => Histidine [mitochondrion] | several | - | unknown gene | -
Tr_BAC2: Basic amino acid carriers | Arginine [cytosol] + Lysine [mitochondrion] => Arginine [mitochondrion] + Lysine [cytosol] | several | - | unknown gene | -
Tr_BAT14: B0,+-type amino acid transporter 1 | Lysine [cytosol] => Lysine [mitochondrion] | several | - | unknown gene | -
Tr_BAT14_rev: B0,+-type amino acid transporter 1 | Lysine [mitochondrion] => Lysine [cytosol] | several | - | unknown gene | -
Tr_Lys1: Lys diffusion | Lysine [cytosol] => Lysine [compartment p] | several | - | unknown gene | -
Tr_Lys1_rev: Lys diffusion | Lysine [compartment p] => Lysine [cytosol] | several | - | unknown gene | -
Tr_Arg1: Arg diffusion | Arginine [cytosol] => Arginine [compartment p] | several | - | unknown gene | -
Tr_Arg1_rev: Arg diffusion | Arginine [compartment p] => Arginine [cytosol] | several | - | unknown gene | -
Tr_His2: His exporter | Histidine [chloroplast] => Histidine [cytosol] | several | - | unknown gene | -
Tr_Ile2: Ile exporter | Isoleucine [chloroplast] => Isoleucine [cytosol] | several | - | unknown gene | -
Tr_Ile1: Ile diffusion | Isoleucine [cytosol] => Isoleucine [compartment p] | several | - | unknown gene | -
Tr_Ile1_rev: Ile diffusion | Isoleucine [compartment p] => Isoleucine [cytosol] | several | - | unknown gene | -
Tr_Ile3: Ile importer | Isoleucine [cytosol] => Isoleucine [mitochondrion] | several | - | unknown gene | -
Tr_Leu2: Leu exporter | Leucine [chloroplast] => Leucine [cytosol] | several | - | unknown gene | -
Tr_Leu1: Leu diffusion | Leucine [cytosol] => Leucine [compartment p] | several | - | unknown gene | -
Tr_Leu1_rev: Leu diffusion | Leucine [compartment p] => Leucine [cytosol] | several | - | unknown gene | -
Tr_Leu3: Leu importer | Leucine [cytosol] => Leucine [mitochondrion] | several | - | unknown gene | -
Tr_Lys2: Lys exporter | Lysine [chloroplast] => Lysine [cytosol] | several | - | unknown gene | -
Tr_Phe2: Phe exporter | Phenylalanine [chloroplast] => Phenylalanine [cytosol] | several | - | unknown gene | -
Tr_Phe1: Phe diffusion | Phenylalanine [cytosol] => Phenylalanine [compartment p] | several | - | unknown gene | -
Tr_Phe1_rev: Phe diffusion | Phenylalanine [compartment p] => Phenylalanine [cytosol] | several | - | unknown gene | -
Tr_Phe3: Phe importer | Phenylalanine [cytosol] => Phenylalanine [mitochondrion] | several | - | unknown gene | -
Tr_Ser2: Ser exporter | Serine [chloroplast] => Serine [cytosol] | several | - | unknown gene | -
Tr_Ser1: Ser diffusion | Serine [cytosol] => Serine [compartment p] | several | - | unknown gene | -
Tr_Ser1_rev: Ser diffusion | Serine [compartment p] => Serine [cytosol] | several | - | unknown gene | -
Tr_Ser3: Ser importer | Serine [cytosol] => Serine [mitochondrion] | several | - | unknown gene | -
Tr_GlySer: Gly/Ser shuffle | Serine [mitochondrion] + Glycine [cytosol] => Glycine [mitochondrion] + Serine [cytosol] | several | - | unknown gene | -
Tr_Thr2: Thr exporter | Threonine [chloroplast] => Threonine [cytosol] | several | - | unknown gene | -
Tr_Thr1: Thr diffusion | Threonine [cytosol] => Threonine [compartment p] | several | - | unknown gene | -
Tr_Thr1_rev: Thr diffusion | Threonine [compartment p] => Threonine [cytosol] | several | - | unknown gene | -
Tr_Thr3: Thr importer | Threonine [cytosol] => Threonine [mitochondrion] | several | - | unknown gene | -
Tr_Trp2: Trp exporter | Tryptophan [chloroplast] => Tryptophan [cytosol] | several | - | unknown gene | -
Tr_Trp1: Trp diffusion | Tryptophan [cytosol] => Tryptophan [compartment p] | several | - | unknown gene | -
Tr_Trp1_rev: Trp diffusion | Tryptophan [compartment p] => Tryptophan [cytosol] | several | - | unknown gene | -
Tr_Trp3: Trp importer | Tryptophan [cytosol] => Tryptophan [mitochondrion] | several | - | unknown gene | -
Tr_Tyr2: Tyr exporter | Tyrosine [chloroplast] => Tyrosine [cytosol] | several | - | unknown gene | -
Tr_Tyr1: Tyr diffusion | Tyrosine [cytosol] => Tyrosine [compartment p] | several | - | unknown gene | -
Tr_Tyr1_rev: Tyr diffusion | Tyrosine [compartment p] => Tyrosine [cytosol] | several | - | unknown gene | -
Tr_Tyr3: Tyr importer | Tyrosine [cytosol] => Tyrosine [mitochondrion] | several | - | unknown gene | -
Tr_Val2: Val exporter | Valine [chloroplast] => Valine [cytosol] | several | - | unknown gene | -
Tr_Val1: Val diffusion | Valine [cytosol] => Valine [compartment p] | several | - | unknown gene | -
Tr_Val1_rev: Val diffusion | Valine [compartment p] => Valine [cytosol] | several | - | unknown gene | -
Tr_Val3: Val importer | Valine [cytosol] => Valine [mitochondrion] | several | - | unknown gene | -
Tr_SO4: SO4 diffusion | Sulfate [cytosol] => Sulfate [chloroplast] | several | - | unknown gene | -
Tr_SO4_rev: SO4 diffusion | Sulfate [chloroplast] => Sulfate [cytosol] | several | - | unknown gene | -
Tr_BT11: Brittle1 protein transporter | Adenosine 5-phosphate [chloroplast] => Adenosine 5-phosphate [cytosol] | several | - | unknown gene | -
Tr_NDT1_rev: NAD transporter | Nicotinamide adenine dinucleotide [chloroplast] + Adenosine 5-phosphate [cytosol] => Nicotinamide adenine dinucleotide [cytosol] + Adenosine 5-phosphate [chloroplast] | several | - | unknown gene | -
Tr_NDT1: NAD transporter | Nicotinamide adenine dinucleotide [cytosol] + Adenosine 5-phosphate [chloroplast] => Nicotinamide adenine dinucleotide [chloroplast] + Adenosine 5-phosphate [cytosol] | several | - | unknown gene | -
Tr_TPT1: TP/Pi translocator | 3-Phosphoglycerate [chloroplast] + Orthophosphate [cytosol] => Orthophosphate [chloroplast] + 3-Phosphoglycerate [cytosol] | several | - | unknown gene | -
Tr_TPT1_rev: TP/Pi translocator | Orthophosphate [chloroplast] + 3-Phosphoglycerate [cytosol] => 3-Phosphoglycerate [chloroplast] + Orthophosphate [cytosol] | several | - | unknown gene | -
Tr_TPT2: TP/Pi translocator | Glyceraldehyde 3-phosphate [chloroplast] + Orthophosphate [cytosol] => Orthophosphate [chloroplast] + Glyceraldehyde 3-phosphate [cytosol] | several | - | unknown gene | -
Tr_TPT2_rev: TP/Pi translocator | Orthophosphate [chloroplast] + Glyceraldehyde 3-phosphate [cytosol] => Glyceraldehyde 3-phosphate [chloroplast] + Orthophosphate [cytosol] | several | - | unknown gene | -
Tr_TPT3: TP/Pi translocator | Dihydroxyacetone phosphate [chloroplast] + Orthophosphate [cytosol] => Orthophosphate [chloroplast] + Dihydroxyacetone phosphate [cytosol] | several | - | unknown gene | -
Tr_TPT3_rev: TP/Pi translocator | Orthophosphate [chloroplast] + Dihydroxyacetone phosphate [cytosol] => Dihydroxyacetone phosphate [chloroplast] + Orthophosphate [cytosol] | several | - | unknown gene | -
Tr_GCEA1: GCA/GCEA shuffle | Glycerate [cytosol] => Glycerate [chloroplast] | several | - | unknown gene | -
Tr_DIC1: Dicarboxylate carrier | Malate [cytosol] + Orthophosphate [mitochondrion] => Orthophosphate [cytosol] + Malate [mitochondrion] | several | - | unknown gene | -
Tr_DIC1_rev: Dicarboxylate carrier | Orthophosphate [cytosol] + Malate [mitochondrion] => Malate [cytosol] + Orthophosphate [mitochondrion] | several | - | unknown gene | -
Tr_DIT2: Dicarboxylate transporter | Malate [cytosol] + Glutamate [chloroplast] => Malate [chloroplast] + Glutamate [cytosol] | several | - | unknown gene | -
Tr_BAT13: B0,+-type amino acid transporter 1 | Glutamate [cytosol] => Glutamate [mitochondrion] | several | - | unknown gene | -
Tr_BAT13_rev: B0,+-type amino acid transporter 1 | Glutamate [mitochondrion] => Glutamate [cytosol] | several | - | unknown gene | -
Tr_Glu1: Glu diffusion | Glutamate [cytosol] => Glutamate [compartment p] | several | - | unknown gene | -
Tr_Glu1_rev: Glu diffusion | Glutamate [compartment p] => Glutamate [cytosol] | several | - | unknown gene | -
Tr_Glu2: Glu importer | Glutamate [cytosol] => Glutamate [chloroplast] | several | - | unknown gene | -
Tr_ProA: Pro/Glu antiporter | Glutamate [mitochondrion] + Proline [cytosol] => Glutamate [cytosol] + Proline [mitochondrion] | several | - | unknown gene | -
Tr_DIT1: Dicarboxylate transporter | Malate [chloroplast] + alpha-Ketoglutarate, 2-Oxoglutarate [cytosol] => Malate [cytosol] + alpha-Ketoglutarate, 2-Oxoglutarate [chloroplast] | several | - | unknown gene | -
Tr_DTC2A: Di-/ri-carboxylate carrier | Malate [cytosol] + Citrate [mitochondrion] => Malate [mitochondrion] + Citrate [cytosol] | several | - | unknown gene | -
Tr_DTC1A_rev: Di-/ri-carboxylate carrier | alpha-Ketoglutarate, 2-Oxoglutarate [mitochondrion] + Citrate [cytosol] => Citrate [mitochondrion] + alpha-Ketoglutarate, 2-Oxoglutarate [cytosol] | several | - | unknown gene | -
Tr_DTC1A: Di-/ri-carboxylate carrier | Citrate [mitochondrion] + alpha-Ketoglutarate, 2-Oxoglutarate [cytosol] => alpha-Ketoglutarate, 2-Oxoglutarate [mitochondrion] + Citrate [cytosol] | several | - | unknown gene | -
Tr_DTC2A_rev: Di-/ri-carboxylate carrier | Malate [mitochondrion] + Citrate [cytosol] => Malate [cytosol] + Citrate [mitochondrion] | several | - | unknown gene | -
Tr_DTC3A: Di-/ri-carboxylate carrier | Oxaloacetate [cytosol] + Citrate [mitochondrion] => Oxaloacetate [mitochondrion] + Citrate [cytosol] | several | - | unknown gene | -
Tr_DTC3A_rev: Di-/ri-carboxylate carrier | Oxaloacetate [mitochondrion] + Citrate [cytosol] => Oxaloacetate [cytosol] + Citrate [mitochondrion] | several | - | unknown gene | -
Tr_DTC4A: Di-/ri-carboxylate carrier | Citrate [mitochondrion] + Succinate [cytosol] => Succinate [mitochondrion] + Citrate [cytosol] | several | - | unknown gene | -
Tr_DTC4A_rev: Di-/ri-carboxylate carrier | Succinate [mitochondrion] + Citrate [cytosol] => Citrate [mitochondrion] + Succinate [cytosol] | several | - | unknown gene | -
Tr_DIC2: Dicarboxylate carrier | Orthophosphate [mitochondrion] + Succinate [cytosol] => Orthophosphate [cytosol] + Succinate [mitochondrion] | several | - | unknown gene | -
Tr_DIC2_rev: Dicarboxylate carrier | Orthophosphate [cytosol] + Succinate [mitochondrion] => Orthophosphate [mitochondrion] + Succinate [cytosol] | several | - | unknown gene | -
Tr_DTC4B: Di-/ri-carboxylate carrier | Isocitrate [mitochondrion] + Succinate [cytosol] => Succinate [mitochondrion] + Isocitrate [cytosol] | several | - | unknown gene | -
Tr_DTC4B_rev: Di-/ri-carboxylate carrier | Succinate [mitochondrion] + Isocitrate [cytosol] => Isocitrate [mitochondrion] + Succinate [cytosol] | several | - | unknown gene | -
Tr_DTC4C: Di-/ri-carboxylate carrier | cis-Aconitate [mitochondrion] + Succinate [cytosol] => Succinate [mitochondrion] + cis-Aconitate [cytosol] | several | - | unknown gene | -
Tr_DTC4C_rev: Di-/ri-carboxylate carrier | Succinate [mitochondrion] + cis-Aconitate [cytosol] => cis-Aconitate [mitochondrion] + Succinate [cytosol] | several | - | unknown gene | -
Tr_SFC: SCA/Fum carrier | Fumarate [mitochondrion] + Succinate [cytosol] => Succinate [mitochondrion] + Fumarate [cytosol] | several | - | unknown gene | -
Tr_DTC1C: Di-/ri-carboxylate carrier | cis-Aconitate [mitochondrion] + alpha-Ketoglutarate, 2-Oxoglutarate [cytosol] => alpha-Ketoglutarate, 2-Oxoglutarate [mitochondrion] + cis-Aconitate [cytosol] | several | - | unknown gene | -
Tr_DTC1B_rev: Di-/ri-carboxylate carrier | alpha-Ketoglutarate, 2-Oxoglutarate [mitochondrion] + Isocitrate [cytosol] => Isocitrate [mitochondrion] + alpha-Ketoglutarate, 2-Oxoglutarate [cytosol] | several | - | unknown gene | -
Tr_DTC1B: Di-/ri-carboxylate carrier | Isocitrate [mitochondrion] + alpha-Ketoglutarate, 2-Oxoglutarate [cytosol] => alpha-Ketoglutarate, 2-Oxoglutarate [mitochondrion] + Isocitrate [cytosol] | several | - | unknown gene | -
Tr_DTC1C_rev: Di-/ri-carboxylate carrier | alpha-Ketoglutarate, 2-Oxoglutarate [mitochondrion] + cis-Aconitate [cytosol] => cis-Aconitate [mitochondrion] + alpha-Ketoglutarate, 2-Oxoglutarate [cytosol] | several | - | unknown gene | -
Tr_KG: KG diffusion | alpha-Ketoglutarate, 2-Oxoglutarate [cytosol] => alpha-Ketoglutarate, 2-Oxoglutarate [compartment p] | several | - | unknown gene | -
Tr_KG_rev: KG diffusion | alpha-Ketoglutarate, 2-Oxoglutarate [compartment p] => alpha-Ketoglutarate, 2-Oxoglutarate [cytosol] | several | - | unknown gene | -
Tr_DTC2C: Di-/ri-carboxylate carrier | Malate [cytosol] + cis-Aconitate [mitochondrion] => Malate [mitochondrion] + cis-Aconitate [cytosol] | several | - | unknown gene | -
Tr_DTC2B_rev: Di-/ri-carboxylate carrier | Malate [mitochondrion] + Isocitrate [cytosol] => Malate [cytosol] + Isocitrate [mitochondrion] | several | - | unknown gene | -
Tr_DTC2B: Di-/ri-carboxylate carrier | Malate [cytosol] + Isocitrate [mitochondrion] => Malate [mitochondrion] + Isocitrate [cytosol] | several | - | unknown gene | -
Tr_DTC2C_rev: Di-/ri-carboxylate carrier | Malate [mitochondrion] + cis-Aconitate [cytosol] => Malate [cytosol] + cis-Aconitate [mitochondrion] | several | - | unknown gene | -
Tr_Mal: Mal diffusion | Malate [cytosol] => Malate [compartment p] | several | - | unknown gene | -
Tr_Mal_rev: Mal diffusion | Malate [compartment p] => Malate [cytosol] | several | - | unknown gene | -
Tr_DTC3C: Di-/ri-carboxylate carrier | Oxaloacetate [cytosol] + cis-Aconitate [mitochondrion] => Oxaloacetate [mitochondrion] + cis-Aconitate [cytosol] | several | - | unknown gene | -
Tr_DTC3B_rev: Di-/ri-carboxylate carrier | Oxaloacetate [mitochondrion] + Isocitrate [cytosol] => Oxaloacetate [cytosol] + Isocitrate [mitochondrion] | several | - | unknown gene | -
Tr_DTC3B: Di-/ri-carboxylate carrier | Oxaloacetate [cytosol] + Isocitrate [mitochondrion] => Oxaloacetate [mitochondrion] + Isocitrate [cytosol] | several | - | unknown gene | -
Tr_DTC3C_rev: Di-/ri-carboxylate carrier | Oxaloacetate [mitochondrion] + cis-Aconitate [cytosol] => Oxaloacetate [cytosol] + cis-Aconitate [mitochondrion] | several | - | unknown gene | -
Tr_OAA: OAA diffusion | Oxaloacetate [cytosol] => Oxaloacetate [compartment p] | several | - | unknown gene | -
Tr_OAA_rev: OAA diffusion | Oxaloacetate [compartment p] => Oxaloacetate [cytosol] | several | - | unknown gene | -
Tr_BAT15: B0,+-type amino acid transporter 1 | GABA, 4-Aminobutyrate [cytosol] => GABA, 4-Aminobutyrate [mitochondrion] | several | - | unknown gene | -
Tr_BAT15_rev: B0,+-type amino acid transporter 1 | GABA, 4-Aminobutyrate [mitochondrion] => GABA, 4-Aminobutyrate [cytosol] | several | - | unknown gene | -
Tr_ProU: Pro uniporter | Proline [cytosol] => Proline [mitochondrion] | several | - | unknown gene | -
Tr_PRPP: PRPP exporter | H+, proton [chloroplast] + 5-Phosphoribosyl 1-pyrophosphate [chloroplast] => 5-Phosphoribosyl 1-pyrophosphate [cytosol] | several | - | unknown gene | -
Tr_O2h: O2 diffusion | O2, oxygen [cytosol] => O2, oxygen [chloroplast] | several | - | unknown gene | -
Tr_O2h_rev: O2 diffusion | O2, oxygen [chloroplast] => O2, oxygen [cytosol] | several | - | unknown gene | -
Tr_O2m: O2 diffusion | O2, oxygen [cytosol] => O2, oxygen [mitochondrion] | several | - | unknown gene | -
Tr_O2m_rev: O2 diffusion | O2, oxygen [mitochondrion] => O2, oxygen [cytosol] | several | - | unknown gene | -
Tr_O2p: O2 diffusion | O2, oxygen [cytosol] => O2, oxygen [compartment p] | several | - | unknown gene | -
Tr_O2p_rev: O2 diffusion | O2, oxygen [compartment p] => O2, oxygen [cytosol] | several | - | unknown gene | -
Tr_CO2h: CO2 diffusion | CO2, carbon dioxide [cytosol] => CO2, carbon dioxide [chloroplast] | several | - | unknown gene | -
Tr_CO2h_rev: CO2 diffusion | CO2, carbon dioxide [chloroplast] => CO2, carbon dioxide [cytosol] | several | - | unknown gene | -
Tr_CO2m: CO2 diffusion | CO2, carbon dioxide [cytosol] => CO2, carbon dioxide [mitochondrion] | several | - | unknown gene | -
Tr_CO2m_rev: CO2 diffusion | CO2, carbon dioxide [mitochondrion] => CO2, carbon dioxide [cytosol] | several | - | unknown gene | -
Tr_H2Oh: H2O diffusion | H2O, water [cytosol] => H2O, water [chloroplast] | several | - | unknown gene | -
Tr_H2Oh_rev: H2O diffusion | H2O, water [chloroplast] => H2O, water [cytosol] | several | - | unknown gene | -
Tr_H2Om: H2O diffusion | H2O, water [cytosol] => H2O, water [mitochondrion] | several | - | unknown gene | -
Tr_H2Om_rev: H2O diffusion | H2O, water [mitochondrion] => H2O, water [cytosol] | several | - | unknown gene | -
Tr_H2Op: H2O diffusion | H2O, water [cytosol] => H2O, water [compartment p] | several | - | unknown gene | -
Tr_H2Op_rev: H2O diffusion | H2O, water [compartment p] => H2O, water [cytosol] | several | - | unknown gene | -
Tr_Hp: Proton diffusion | H+, proton [cytosol] => H+, proton [compartment p] | several | - | unknown gene | -
Tr_Hp_rev: Proton diffusion | H+, proton [compartment p] => H+, proton [cytosol] | several | - | unknown gene | -
Tr_Asn1_rev: Asn diffusion | H+, proton [compartment p] + Asparagine [compartment p] => Asparagine [cytosol] | several | - | unknown gene | -
Tr_Asn1: Asn diffusion | Asparagine [cytosol] => H+, proton [compartment p] + Asparagine [compartment p] | several | - | unknown gene | -
Tr_Gln_rev: Gln diffusion | H+, proton [compartment p] + Glutamine [compartment p] => Glutamine [cytosol] | several | - | unknown gene | -
Tr_Gln: Gln diffusion | Glutamine [cytosol] => H+, proton [compartment p] + Glutamine [compartment p] | several | - | unknown gene | -
Tr_Asn2: Asn importer | Asparagine [cytosol] => H+, proton [chloroplast] + Asparagine [chloroplast] | several | - | unknown gene | -
Tr_Asn3: Asn importer | Asparagine [cytosol] => Asparagine [mitochondrion] | several | - | unknown gene | -
Tr_H2S1: H2S diffusion | Hydrogen sulfide [cytosol] => Hydrogen sulfide [chloroplast] | several | - | unknown gene | -
Tr_H2S1_rev: H2S diffusion | Hydrogen sulfide [chloroplast] => Hydrogen sulfide [cytosol] | several | - | unknown gene | -
Tr_H2S2: H2S diffusion | Hydrogen sulfide [cytosol] => Hydrogen sulfide [mitochondrion] | several | - | unknown gene | -
Tr_H2S2_rev: H2S diffusion | Hydrogen sulfide [mitochondrion] => Hydrogen sulfide [cytosol] | several | - | unknown gene | -
Tr_AC1: AC diffusion | Acetate [cytosol] => Acetate [chloroplast] | several | - | unknown gene | -
Tr_AC1_rev: AC diffusion | Acetate [chloroplast] => Acetate [cytosol] | several | - | unknown gene | -
Tr_AC2: AC diffusion | Acetate [cytosol] => Acetate [mitochondrion] | several | - | unknown gene | -
Tr_AC2_rev: AC diffusion | Acetate [mitochondrion] => Acetate [cytosol] | several | - | unknown gene | -
Tr_Pyr1: Pyr diffusion | Pyruvate [cytosol] => Pyruvate [chloroplast] | several | - | unknown gene | -
Tr_Pyr1_rev: Pyr diffusion | Pyruvate [chloroplast] => Pyruvate [cytosol] | several | - | unknown gene | -
Tr_Pyr2: Pyr diffusion | Pyruvate [cytosol] => Pyruvate [mitochondrion] | several | - | unknown gene | -
Tr_Pyr2_rev: Pyr diffusion | Pyruvate [mitochondrion] => Pyruvate [cytosol] | several | - | unknown gene | -
Tr_Pyr3: Pyr diffusion | Pyruvate [cytosol] => Pyruvate [compartment p] | several | - | unknown gene | -
Tr_Pyr3_rev: Pyr diffusion | Pyruvate [compartment p] => Pyruvate [cytosol] | several | - | unknown gene | -
Tr_GCEA2: GCEA diffusion | Glycerate [cytosol] => Glycerate [compartment p] | several | - | unknown gene | -
Tr_GCEA2_rev: GCEA diffusion | Glycerate [compartment p] => Glycerate [cytosol] | several | - | unknown gene | -
Tr_Asp: Asp diffusion | Aspartate [cytosol] => Aspartate [compartment p] | several | - | unknown gene | -
Tr_Asp_rev: Asp diffusion | Aspartate [compartment p] => Aspartate [cytosol] | several | - | unknown gene | -
Tr_Cys: Cys diffusion | Cysteine [cytosol] => Cysteine [compartment p] | several | - | unknown gene | -
Tr_Cys_rev: Cys diffusion | Cysteine [compartment p] => Cysteine [cytosol] | several | - | unknown gene | -
Tr_Gly: Gly diffusion | Glycine [cytosol] => Glycine [compartment p] | several | - | unknown gene | -
Tr_Gly_rev: Gly diffusion | Glycine [compartment p] => Glycine [cytosol] | several | - | unknown gene | -
Tr_Met1: Met diffusion | Methionine [cytosol] => Methionine [compartment p] | several | - | unknown gene | -
Tr_Met1_rev: Met diffusion | Methionine [compartment p] => Methionine [cytosol] | several | - | unknown gene | -
Tr_Met2: Met importer | Methionine [cytosol] => Methionine [chloroplast] | several | - | unknown gene | -
Tr_Met3: Met importer | Methionine [cytosol] => Methionine [mitochondrion] | several | - | unknown gene | -
Tr_Pro1: Pro diffusion | Proline [cytosol] => Proline [compartment p] | several | - | unknown gene | -
Tr_Pro1_rev: Pro diffusion | Proline [compartment p] => Proline [cytosol] | several | - | unknown gene | -
Tr_Pro2: Pro importer | Proline [cytosol] => Proline [chloroplast] | several | - | unknown gene | -